One subsystem of GCA_003479805.1 (dienerlab/2026_strain_course), a genome-scale metabolic model of an organism or community that the file does not name: 10 reactions and 2 genes.

1. (2E,6E)-farnesyl-diphosphate:isopentenyl-diphosphate cistransferase (adding 8 isopentenyl units), EC 2.5.1.31
   7 Isopentenyldiphosphate + trans,trans,cis-Geranylgeranyl diphosphate -> 7 PPi + 7 H+ + Bactoprenyl diphosphate  (cytosol)
   Genes: QUHV01000007_1_89

2. Undecaprenyl-diphosphate phosphohydrolase, EC 3.6.1.27
   H2O + Bactoprenyl diphosphate -> Phosphate + 2 H+ + Undecaprenylphosphate  (cytosol)
   Genes: QUHV01000001_1_154

3. Undecaprenyl diphosphate synthase, EC 2.5.1.31
   8 Isopentenyldiphosphate + Farnesyldiphosphate -> 8 PPi + 8 H+ + Bactoprenyl diphosphate  (cytosol)
   Genes: QUHV01000007_1_89

4. trans,trans,cis-geranylgeranyl-diphosphate:isopentenyl-diphosphate, EC 2.5.1.31
   H+ + Isopentenyldiphosphate + trans,trans,cis-Geranylgeranyl diphosphate -> PPi + ditrans,dicis-Pentaprenyl diphosphate  (cytosol)
   Genes: QUHV01000007_1_89

5. ditrans,dicis-pentaprenyl-diphosphate:isopentenyl-diphosphate, EC 2.5.1.31
   Isopentenyldiphosphate + ditrans,dicis-Pentaprenyl diphosphate -> PPi + H+ + ditrans,tricis-Hexaprenyl diphosphate  (cytosol)
   Genes: QUHV01000007_1_89

6. ditrans,tricis-hexaprenyl-diphosphate:isopentenyl-diphosphate, EC 2.5.1.31
   Isopentenyldiphosphate + ditrans,tricis-Hexaprenyl diphosphate -> PPi + H+ + ditrans,tetracis-Heptaprenyl diphosphate  (cytosol)
   Genes: QUHV01000007_1_89

7. ditrans,tetracis-heptaprenyl-diphosphate:isopentenyl-diphosphate, EC 2.5.1.31
   Isopentenyldiphosphate + ditrans,tetracis-Heptaprenyl diphosphate -> PPi + H+ + ditrans,pentacis-Octaprenyl diphosphate  (cytosol)
   Genes: QUHV01000007_1_89

8. ditrans,pentacis-octaprenyl-diphosphate:isopentenyl-diphosphate, EC 2.5.1.31
   Isopentenyldiphosphate + ditrans,pentacis-Octaprenyl diphosphate -> PPi + H+ + ditrans,hexacis-Nonaprenyl diphosphate  (cytosol)
   Genes: QUHV01000007_1_89

9. ditrans,hexacis-nonaprenyl-diphosphate:isopentenyl-diphosphate, EC 2.5.1.31
   Isopentenyldiphosphate + ditrans,hexacis-Nonaprenyl diphosphate -> PPi + 3 H+ + all trans Decaprenyl diphosphate  (cytosol)
   Genes: QUHV01000007_1_89

10. Di-trans-poly-cis-decaprenylcistransferase, EC 2.5.1.31
   Isopentenyldiphosphate + all trans Decaprenyl diphosphate -> PPi + H+ + Bactoprenyl diphosphate  (cytosol)
   Genes: QUHV01000007_1_89

Subsystem: di-trans,poly-cis-undecaprenyl phosphate biosynthesis